# Cardiolipin Biosynthesis CL(16:1(9Z)/16:1(9Z)/22:6(4Z,7Z,10Z,13Z,16Z,19Z)/18:1(9Z)) (SMP0077795, PW078811)

Organism: Bos taurus
Category: Metabolic

## Summary
Cardiolipin (CL) is an important component of the inner mitochondrial membrane where it constitutes about 20% of the total lipid composition. It is essential for the optimal function of numerous enzymes that are involved in mitochondrial energy metabolism. (Wikipedia) Cardiolipin biosynthesis occurs mainly in the mitochondria, but there also exists an alternative synthesis route for CDP-diacylglycerol that takes place in the endoplasmic reticulum. This second route may supplement this pathway. All membrane-localized enzymes are coloured dark green in the image. First, dihydroxyacetone phosphate (or glycerone phosphate) from glycolysis is used by the cytosolic enzyme glycerol-3-phosphate dehydrogenase [NAD(+)] to synthesize sn-glycerol 3-phosphate. Second, the mitochondrial outer membrane enzyme glycerol-3-phosphate acyltransferase esterifies an acyl-group to the sn-1 position of sn-glycerol 3-phosphate to form 1-acyl-sn-glycerol 3-phosphate (lysophosphatidic acid or LPA). Third, the enzyme 1-acyl-sn-glycerol-3-phosphate acyltransferase converts LPA into phosphatidic acid (PA or 1,2-diacyl-sn-glycerol 3-phosphate) by esterifying an acyl-group to the sn-2 position of the glycerol backbone. PA is then transferred to the inner mitochondrial membrane to continue cardiolipin synthesis. Fourth, magnesium-dependent phosphatidate cytidylyltransferase catalyzes the conversion of PA into CDP-diacylglycerol. Fifth, CDP-diacylglycerol--glycerol-3-phosphate 3-phosphatidyltransferase synthesizes phosphatidylglycerophosphate (PGP). Sixth, phosphatidylglycerophosphatase and protein-tyrosine phosphatase dephosphorylates PGP to form phosphatidylglycerol (PG). Last, cardiolipin synthase catalyzes the synthesis of cardiolipin by transferring a phosphatidyl group from a second CDP-diacylglycerol to PG. It requires a divalent metal cation cofactor.

## Proteins
Glycerol-3-phosphate dehydrogenase [NAD(+)], cytoplasmic (GPD1, Q5EA88); Phosphatidate cytidylyltransferase 2 (CDS2, A0JNC1); Dihydroxyacetone phosphate acyltransferase (GNPAT, A4IF87); CDP-diacylglycerol--glycerol-3-phosphate 3-phosphatidyltransferase, mitochondrial (PGS1, Q2KJ28); CRLS1 protein (CRLS1, A5PJS7); Protein tyrosine phosphatase, mitochondrial 1 (PTPMT1, Q2NKZ7); 1-acyl-sn-glycerol-3-phosphate acyltransferase delta (AGPAT4, Q5E9R2)

## Metabolites
CDP-DG(16:1(9Z)/16:1(9Z)); CDP-DG(22:6(4Z,7Z,10Z,13Z,16Z,19Z)/18:1(9Z)); CL(16:1(9Z)/16:1(9Z)/22:6(4Z,7Z,10Z,13Z,16Z,19Z)/18:1(9Z)); Coenzyme A; Cytidine monophosphate; Cytidine triphosphate; Dihydroxyacetone phosphate; Glycerol 3-phosphate; Hydrogen Ion; LPA(16:1(9Z)/0:0); NAD; NADH; PA(16:1(9Z)/16:1(9Z)); PG(16:1(9Z)/16:1(9Z)); PGP(16:1(9Z)/16:1(9Z)); Palmitoleyl-CoA; Phosphate; Pyrophosphate; Water

## Reactions and transport
1. NADH + Dihydroxyacetone phosphate + Hydrogen Ion => NAD + Glycerol 3-phosphate; catalyst: Glycerol-3-phosphate dehydrogenase [NAD(+)], cytoplasmic (GPD1)
2. Palmitoleyl-CoA + Glycerol 3-phosphate => Coenzyme A + LPA(16:1(9Z)/0:0); catalyst: Dihydroxyacetone phosphate acyltransferase (GNPAT)
3. LPA(16:1(9Z)/0:0) + Palmitoleyl-CoA => Coenzyme A + PA(16:1(9Z)/16:1(9Z)); catalyst: 1-acyl-sn-glycerol-3-phosphate acyltransferase delta (AGPAT4)
4. Transport: PA(16:1(9Z)/16:1(9Z)) [Mitochondrial Outer Membrane] => PA(16:1(9Z)/16:1(9Z)) [Mitochondrial Inner Membrane]
5. Cytidine triphosphate + PA(16:1(9Z)/16:1(9Z)) => CDP-DG(16:1(9Z)/16:1(9Z)) + Pyrophosphate; catalyst: Phosphatidate cytidylyltransferase 2 (CDS2); EC 2.7.7.41
6. CDP-DG(16:1(9Z)/16:1(9Z)) + Glycerol 3-phosphate => Cytidine monophosphate + PGP(16:1(9Z)/16:1(9Z)); catalyst: CDP-diacylglycerol--glycerol-3-phosphate 3-phosphatidyltransferase, mitochondrial (PGS1); EC 2.7.8.5
7. PGP(16:1(9Z)/16:1(9Z)) + Water => PG(16:1(9Z)/16:1(9Z)) + Phosphate; catalyst: Protein tyrosine phosphatase, mitochondrial 1 (PTPMT1)
8. CDP-DG(22:6(4Z,7Z,10Z,13Z,16Z,19Z)/18:1(9Z)) + PG(16:1(9Z)/16:1(9Z)) => Cytidine monophosphate + CL(16:1(9Z)/16:1(9Z)/22:6(4Z,7Z,10Z,13Z,16Z,19Z)/18:1(9Z)); catalyst: CRLS1 protein (CRLS1)

## Linked pathways
Glycolysis via Dihydroxyacetone phosphate